blankName (saracardoso/Metabolic_Models): Cholesterol biosynthesis 1 (Bloch pathway)
Organism: Homo sapiens
27 reactions and 21 genes.

1. MAR01440, EC 1.1.1.34
   2 H+ + HMG-CoA + 2 NADPH → (R)-mevalonate + CoA + 2 NADP+  (cytosol)
   Genes: HMGCR
   Evidence: PMID 10698924, 11108725, 12454262, 3745272, 3883347

2. MAR01445, EC 2.7.1.36
   (R)-mevalonate + ATP → (R)-5-phosphomevalonate + ADP + H+  (cytosol)
   Genes: MVK
   Evidence: PMID 1377680, 14730012, 11108725, 11111075, 12121718, 14730012, 17180682, 7904598

3. MAR01448, EC 2.7.4.2
   (R)-5-diphosphomevalonate + ADP ⇌ (R)-5-phosphomevalonate + ATP  (cytosol)
   Genes: PMVK
   Evidence: PMID 16519518, 14729858, 10191291, 11108725, 12121718, 14729858, 17180682, 8663599

4. MAR01454, EC 5.3.3.2
   isopentenyl-pPP → dimethylallyl-PP  (cytosol)
   Genes: IDI1 or IDI2
   Evidence: PMID 8806705, 11108725, 12121718, 17180682, 8806705

5. MAR01465, EC 2.5.1.21
   PPi + presqualene-PP ⇌ 2 farnesyl-PP  (cytosol)
   Genes: FDFT1
   Evidence: PMID 10896663, 11108725, 1527001, 17180682, 7864626, 8509416

6. MAR01467, EC 2.5.1.21
   H+ + NADPH + presqualene-PP → NADP+ + PPi + squalene  (cytosol)
   Genes: FDFT1
   Evidence: PMID 10896663, 10449533, 1527001, 7864626, 8509416

7. MAR01470, EC 1.14.13.132
   H+ + NADPH + O2 + squalene → H2O + NADP+ + squalene 2,3-oxide  (cytosol)
   Genes: SQLE
   Evidence: PMID 10666321, 10484604, 10666321, 11108725, 7946524, 8993542

8. MAR01473, EC 5.4.99.7
   squalene 2,3-oxide → lanosterol  (cytosol)
   Genes: LSS
   Evidence: PMID 8593458, 5918048, 10484604, 11108725, 7639730, 7946524, 8993542

9. MAR01477, EC 1.14.13.70
   H+ + lanosterol + NADPH + O2 → 4,4-dimethyl-14alpha-hydroxymethyl-5alpha-cholesta-8,24-dien-3beta-ol + H2O + NADP+  (cytosol)
   Genes: CYP51A1 Closed in the default model.

10. MAR01478, EC 1.14.13.70
   4,4-dimethyl-14alpha-hydroxymethyl-5alpha-cholesta-8,24-dien-3beta-ol + H+ + NADPH + O2 → 4,4-dimethyl-14alpha-formyl-5alpha-cholesta-8,24-dien-3beta-ol + 2 H2O + NADP+  (cytosol)
   Genes: CYP51A1 Closed in the default model.

11. MAR01479, EC 1.14.13.70
   4,4-dimethyl-14alpha-formyl-5alpha-cholesta-8,24-dien-3beta-ol + NADPH + O2 → 4,4-dimethyl-5alpha-cholesta-8,14,24-trien-3beta-ol + formate + H2O + NADP+  (cytosol)
   Genes: CYP51A1
   Evidence: PMID 11111101 Closed in the default model.

12. MAR01484, EC 1.3.1.70
   4,4-dimethyl-5alpha-cholesta-8,14,24-trien-3beta-ol + H+ + NADPH → 14-demethyllanosterol + NADP+  (cytosol)
   Genes: LBR or TM7SF2
   Evidence: PMID 16784888, 11969204, 7946524

13. MAR01490, EC 1.14.13.72
   14-demethyllanosterol + H+ + NADPH + O2 → 4alpha-hydroxymethyl-4beta-methyl-5alpha-cholesta-8,24-dien-3beta-ol + H2O + NADP+  (cytosol)
   Genes: MSMO1 or FAXDC2

14. MAR01493, EC 1.14.13.72
   4alpha-hydroxymethyl-4beta-methyl-5alpha-cholesta-8,24-dien-3beta-ol + H+ + NADPH + O2 → 4alpha-formyl-4beta-methyl-5alpha-cholesta-8,24-dien-3beta-ol + 2 H2O + NADP+  (cytosol)
   Genes: MSMO1 or FAXDC2

15. MAR01494, EC 1.14.13.72
   4alpha-formyl-4beta-methyl-5alpha-cholesta-8,24-dien-3beta-ol + H+ + NADPH + O2 → 4alpha-carboxy-4beta-methyl-5alpha-cholesta-8,24-dien-3beta-ol + H2O + NADP+  (cytosol)
   Genes: MSMO1 or FAXDC2

16. MAR01495, EC 1.1.1.170
   4alpha-carboxy-4beta-methyl-5alpha-cholesta-8,24-dien-3beta-ol + NADP+ → 3-keto-4-methylzymosterol + CO2 + H+ + NADPH  (cytosol)
   Genes: NSDHL or MAGEA2B or MAGEA2
   Evidence: PMID 10369263, 11969204, 12837764, 14506130, 7946524 Closed in the default model.

17. MAR01500, EC 1.1.1.270
   3-keto-4-methylzymosterol + 3 H+ + NADP+ ⇌ 4alpha-methylzymosterol + NADPH  (cytosol)
   Genes: HSD17B7
   Evidence: PMID 11969204, 10544267, 12732193, 12829805

18. MAR01502, EC 1.14.13.72
   4alpha-methylzymosterol + H+ + NADPH + O2 → 4alpha-hydroxymethyl-5alpha-cholesta-8,24-dien-3beta-ol + H2O + NADP+  (cytosol)
   Genes: MSMO1 or FAXDC2

19. MAR01503, EC 1.14.13.72
   4alpha-hydroxymethyl-5alpha-cholesta-8,24-dien-3beta-ol + H+ + NADPH + O2 → 4alpha-formyl-5alpha-cholesta-8,24-dien-3beta-ol + 2 H2O + NADP+  (cytosol)
   Genes: MSMO1 or FAXDC2

20. MAR01504, EC 1.14.13.72
   4alpha-formyl-5alpha-cholesta-8,24-dien-3beta-ol + H+ + NADPH + O2 → 4alpha-carboxy-5alpha-cholesta-8,24-dien-3beta-ol + H2O + NADP+  (cytosol)
   Genes: MSMO1 or FAXDC2

21. MAR01505, EC 1.1.1.170
   4alpha-carboxy-5alpha-cholesta-8,24-dien-3beta-ol + NADP+ → 5alpha-cholesta-8,24-dien-3-one + CO2 + H+ + NADPH  (cytosol)
   Genes: NSDHL
   Evidence: PMID 14506130

22. MAR01509, EC 1.1.1.270
   5alpha-cholesta-8,24-dien-3-one + H+ + NADPH → NADP+ + zymosterol  (cytosol)
   Genes: HSD17B7
   Evidence: PMID 11969204

23. MAR01512, EC 5.3.3.5
   zymosterol → 5alpha-cholesta-7,24-dien-3beta-ol  (cytosol)
   Genes: EBP
   Evidence: PMID 10391218, 10391219, 12133002, 2422166, 7946524

24. MAR01516, EC 1.14.21.6
   5alpha-cholesta-7,24-dien-3beta-ol + H+ + NADPH + O2 → 7-dehydrodesmosterol + 2 H2O + NADP+  (cytosol)
   Genes: SC5D
   Evidence: PMID 12189593, 12812989, 11969204

25. MAR01519, EC 1.3.1.21
   7-dehydrodesmosterol + H+ + NADPH → desmosterol + NADP+  (cytosol)
   Genes: DHCR7
   Evidence: PMID 9465114, 15670717, 9465114, 11111101

26. MAR01526, EC 1.3.1.72
   desmosterol + H+ + NADPH → cholesterol + NADP+  (cytosol)
   Genes: DHCR24
   Evidence: PMID 11519011, 15670717, 7946524, 9465114

27. MAR01496, EC 1.1.1.170
   4alpha-carboxy-4beta-methyl-5alpha-cholesta-8,24-dien-3beta-ol + NAD+ → 3-keto-4-methylzymosterol + CO2 + H+ + NADH  (cytosol)
   Genes: NSDHL
   Evidence: PMID 14506130, 10369263, 11969204, 12837764, 14506130, 7946524